Nucleotide Metabolism in Bifidobacterium thermophilum RBL67
Subsystem of EMBL GEMs Bifidobacterium thermophilum RBL67, a genome-scale metabolic model of Bifidobacterium thermophilum RBL67. It holds 3 reactions and 3 genes.
The model file names no subsystems; reactions are grouped by the subsystem or pathway that their identifiers have in BiGG, VMH, KEGG or MetaCyc, so a group may be only a fragment of its pathway.

1. Adenylate kinase (Inorganic triphosphate) (ADK2), EC 2.7.4.3
   AMP + Inorganic triphosphate <-> ADP + Diphosphate  (cytosol)
   Genes: WP_015450952.1

2. CTP synthase  NH3 (CTPS1), EC 6.3.4.2
   ATP + Ammonium + UTP -> ADP + CTP + 2 H+ + Phosphate  (cytosol)
   Genes: pyrG

3. 5-Methylcytosine aminohydrolase (MCSNAH), EC 3.5.4.1
   H+ + H2O + 5-Methylcytosine <-> Ammonium + Thymine  (cytosol)
   Genes: WP_015451332.1

Genes: WP_015450952.1, pyrG, WP_015451332.1